AGORA2 Citrobacter freundii ATCC 8090: Glycolysis/gluconeogenesis
Organism: Citrobacter freundii ATCC 8090
37 reactions and 57 genes.

1. 6-phospho-beta-glucosidase (6PHBG), EC 3.2.1.86
   H2O + Salicin 6-phosphate -> 2-(Hydroxymethyl)phenol + D-Glucose 6-phosphate  (cytosol)
   Genes: g.23271.CDS.2371 or g.23271.CDS.1955
   MetaNetX MNXR68225

2. alpha-D-Glucose 6-phosphate ketol-isomerase (G6PI), EC 5.3.1.9
   D-Glucose 6-phosphate <-> beta-D-glucose 6-phosphate  (cytosol)
   Genes: g.23271.CDS.4539 or g.23271.CDS.1995
   MetaNetX MNXR69084

3. beta-D-Glucose 6-phosphate ketol-isomerase (G6PI3), EC 5.3.1.9
   beta-D-glucose 6-phosphate <-> D-Fructose 6-phosphate  (cytosol)
   Genes: g.23271.CDS.4539 or g.23271.CDS.1995
   MetaNetX MNXR82946

4. Phosphofructokinase (PFK), EC 2.7.1.11
   ATP + D-Fructose 6-phosphate -> ADP + D-Fructose 1,6-bisphosphate + H+  (cytosol)
   Genes: 1006003.3.peg.3480 or 1006003.3.peg.3835
   MetaNetX MNXR102507

5. Fructose-Bisphosphate Aldolase (FBA), EC 4.1.2.13
   D-Fructose 1,6-bisphosphate <-> Dihydroxyacetone phosphate + Glyceraldehyde 3-phosphate  (cytosol)
   Genes: 1006003.3.peg.1935 or 1006003.3.peg.3262
   Rhea 14732; KEGG R01068; MetaNetX MNXR99459

6. Triose-Phosphate Isomerase (TPI), EC 5.3.1.1
   Dihydroxyacetone phosphate <-> Glyceraldehyde 3-phosphate  (cytosol)
   Genes: 1006003.3.peg.3485
   KEGG R01015; MetaNetX MNXR104918

7. Glyceraldehyde-3-Phosphate Dehydrogenase (GAPD), EC 1.2.1.12, 1.2.1.59
   Glyceraldehyde 3-phosphate + NAD+ + phosphate <-> 3-Phospho-D-glyceroyl phosphate + H+ + NADH  (cytosol)
   Genes: 1006003.3.peg.3728 or 1006003.3.peg.3776 or 1006003.3.peg.710
   Rhea 10303; KEGG R01061; MetaNetX MNXR100040

8. Acylphosphatase (ACYP), EC 3.6.1.7
   3-Phospho-D-glyceroyl phosphate + H2O -> 3-Phospho-D-glycerate + H+ + phosphate  (cytosol)
   Genes: g.23271.CDS.149
   KEGG R01515; MetaNetX MNXR95410

9. Phosphoglycerate Kinase (PGK), EC 2.7.2.3
   3-Phospho-D-glycerate + ATP <-> 3-Phospho-D-glyceroyl phosphate + ADP  (cytosol)
   Genes: 1006003.3.peg.1934
   Rhea 14804; KEGG R01512; MetaNetX MNXR102538

10. Diphosphoglyceromutase (DPGM), EC 5.4.2.4
   3-Phospho-D-glyceroyl phosphate <-> 2,3-bisphosphonato-D-glycerate(5-) + H+  (cytosol)
   Genes: g.23271.CDS.4201
   MetaNetX MNXR97765

11. D-Glyceraldehyde-3-phosphate:NADP+ oxidoreductase(phosphorylating) (GAPD_NADP), EC 1.2.1.13, 1.2.1.59
   Glyceraldehyde 3-phosphate + NADP+ + phosphate <-> 3-Phospho-D-glyceroyl phosphate + H+ + NADPH  (cytosol)
   Genes: g.23271.CDS.2571 or g.23271.CDS.192
   MetaNetX MNXR50925

12. Phosphoglycerate Mutase (PGM), EC 5.4.2.1, 5.4.2.11, 5.4.2.12
   D-Glycerate 2-phosphate <-> 3-Phospho-D-glycerate  (cytosol)
   Genes: 1006003.3.peg.1160 or 1006003.3.peg.1255 or 1006003.3.peg.1513
   Rhea 15904; KEGG R01518; MetaNetX MNXR102547

13. Fructose-Bisphosphatase (FBP), EC 3.1.3.11
   D-Fructose 1,6-bisphosphate + H2O -> D-Fructose 6-phosphate + phosphate  (cytosol)
   Genes: 1006003.3.peg.2831 or 1006003.3.peg.3490
   MetaNetX MNXR99465

14. Glucose-6-Phosphate Isomerase (PGI), EC 5.3.1.9
   D-Glucose 6-phosphate <-> D-Fructose 6-phosphate  (cytosol)
   Genes: 1006003.3.peg.1291 or 1006003.3.peg.1292 or 1006003.3.peg.4170
   MetaNetX MNXR102535

15. phosphoglucomutase (PGMT2), EC 5.4.2.2
   beta D-Glucose 1-phosphate <-> beta-D-glucose 6-phosphate  (cytosol)
   Genes: ((g.23271.CDS.3095)) or ((g.23271.CDS.3095))
   MetaNetX MNXR6562

16. Phosphoglucomutase (PGMT), EC 5.4.2.2, 5.4.2.5, 5.4.2.8
   D-Glucose 1-phosphate <-> D-Glucose 6-phosphate  (cytosol)
   Genes: ((g.23271.CDS.298)) or ((g.23271.CDS.3095))
   KEGG R08639; MetaNetX MNXR102548

17. Salicin 6 phosphate glucohydrolase (6PHBG2), EC 3.2.1.86
   H2O + Salicin 6-phosphate -> 2-(Hydroxymethyl)phenol + beta-D-glucose 6-phosphate  (cytosol)
   Genes: ((g.23271.CDS.3885)) or ((g.23271.CDS.1955 or g.23271.CDS.2371)) or ((g.23271.CDS.2371 or g.23271.CDS.1955))
   MetaNetX MNXR54928

18. Arbutin 6-phosphate glucohydrolase (AB6PGH), EC 3.2.1.86
   Arbutin 6-phosphate + H2O -> D-Glucose 6-phosphate + Hydroquinone  (cytosol)
   Genes: g.23271.CDS.2371 or g.23271.CDS.1955
   MetaNetX MNXR80352

19. Arbutin 6-phosphate glucohydrolase (AB6PGH2), EC 3.2.1.86
   Arbutin 6-phosphate + H2O -> beta-D-glucose 6-phosphate + Hydroquinone  (cytosol)
   Genes: ((g.23271.CDS.3885)) or ((g.23271.CDS.1955 or g.23271.CDS.2371)) or ((g.23271.CDS.2371 or g.23271.CDS.1955))
   MetaNetX MNXR79708

20. Acetyl Coenzyme A Synthetase (ACS), EC 6.2.1.1
   Acetate + ATP + CoA -> Acetyl-CoA + AMP + Diphosphate  (cytosol)
   Genes: 1006003.3.peg.1133
   Rhea 23179; KEGG R00235; MetaNetX MNXR95413

21. pyruvate dehydrogenase (dihydrolipoamide) reversible (PDHbr), EC 2.3.1.12
   S-Acetyldihydrolipoamide + CoA <-> Acetyl-CoA + dihydrolipoamide  (cytosol)
   Genes: g.23271.CDS.1797
   MetaNetX MNXR55828

22. pyruvate dehydrogenase (dihydrolipoamide dehydrogenase) (PDHc), EC 1.8.1.4
   dihydrolipoamide + NAD+ -> H+ + lipoamide + NADH  (cytosol)
   Genes: ((g.23271.CDS.1329)) or ((g.23271.CDS.1329)) or ((g.23271.CDS.124))
   MetaNetX MNXR55548

23. alcohol dehydrogenase (ethanol) (ALCD2x), EC 1.1.1.1, 1.1.1.71
   Ethanol + NAD+ <-> Acetaldehyde + H+ + NADH  (cytosol)
   Genes: ((g.23271.CDS.4120 or g.23271.CDS.1885 or g.23271.CDS.2015 or g.23271.CDS.4688 or g.23271.CDS.3092 or g.23271.CDS.3061 or g.23271.CDS.3409)) or ((g.23271.CDS.3061 or g.23271.CDS.3409 or g.23271.CDS.3092 or g.23271.CDS.4688 or g.23271.CDS.1885 or g.23271.CDS.2015 or g.23271.CDS.4120))
   Rhea 25293; KEGG R00754; MetaNetX MNXR95725

24. Thiamin diphosphate carboxylase (THMPPC)
   Acetaldehyde + Thiamine diphosphate <-> Hydroxy ethyl Thiamin diphosphate  (cytosol)
   Genes: ((g.23271.CDS.2053)) or ((g.23271.CDS.2053))
   MetaNetX MNXR73687

25. 6-phospho-beta-glucosidase (BGLA1), EC 3.2.1.86
   6-Phospho-beta-D-glucosyl-(1,4)-D-glucose + H2O -> D-Glucose 6-phosphate + D-glucose  (cytosol)
   Genes: ((g.23271.CDS.1955 or g.23271.CDS.2371)) or ((g.23271.CDS.2371 or g.23271.CDS.1955))
   MetaNetX MNXR93692

26. aldose 1-epimerase (glucose), reversible (GALM1r), EC 5.1.3.3
   beta D-glucose <-> D-glucose  (cytosol)
   Genes: ((g.23271.CDS.1393)) or ((g.23271.CDS.1545))
   MetaNetX MNXR93728

27. Hexokinase (D-Glucose:ATP) (HEX1), EC 2.7.1.1, 2.7.1.2
   ATP + D-glucose -> ADP + D-Glucose 6-phosphate + H+  (cytosol)
   Genes: 1006003.3.peg.2576 or 1006003.3.peg.408
   Rhea 17828; KEGG R00299; MetaNetX MNXR100612

28. Enolase (ENO), EC 4.2.1.11
   D-Glycerate 2-phosphate <-> H2O + Phosphoenolpyruvate  (cytosol)
   Genes: 1006003.3.peg.3378
   Rhea 10167; KEGG R00658; MetaNetX MNXR97932

29. Pyruvate Kinase (PYK), EC 2.7.1.40
   ADP + H+ + Phosphoenolpyruvate -> ATP + Pyruvate  (cytosol)
   Genes: g.23271.CDS.467 or g.23271.CDS.4724
   Rhea 18160; KEGG R00200; MetaNetX MNXR103371

30. L-Lactate Dehydrogenase (LDH_L), EC 1.1.1.27
   L-lactate + NAD+ <-> H+ + NADH + Pyruvate  (cytosol)
   Genes: ((g.23271.CDS.1462)) or ((g.23271.CDS.1462))
   Rhea 23447; KEGG R00703; MetaNetX MNXR101040

31. phosphoenolpyruvate synthase (PPS), EC 2.7.9.2
   ATP + H2O + Pyruvate -> AMP + 2 H+ + Phosphoenolpyruvate + phosphate  (cytosol)
   Genes: g.23271.CDS.663
   MetaNetX MNXR4414

32. fructose-1-phosphate kinase (FRUK), EC 2.7.1.56
   ATP + D-Fructose 1-phosphate -> ADP + D-Fructose 1,6-bisphosphate + H+  (cytosol)
   Genes: 1006003.3.peg.3192
   MetaNetX MNXR2301

33. Glucose-1-phosphatase, irreversible (G1PPi)
   D-Glucose 1-phosphate + H2O -> D-glucose + phosphate  (cytosol)
   Genes: g.23271.CDS.339

34. glucose-1-phosphate adenylyltransferase (GLGC), EC 2.7.7.27
   ATP + D-Glucose 1-phosphate + H+ -> ADP alpha-D-glucoside(2-) + Diphosphate  (cytosol)
   Genes: g.23271.CDS.1768
   MetaNetX MNXR33815

35. ATPD-glucose 6-phosphotransferase (HEXb), EC 2.7.1.1
   ATP + beta D-glucose -> ADP + beta-D-glucose 6-phosphate + H+  (cytosol)
   Genes: g.23271.CDS.2213
   MetaNetX MNXR5673

36. Phosphoenolpyruvate Carboxykinase (GTP) (PEPCK), EC 4.1.1.32
   GTP + Oxaloacetate -> CO2 + GDP + Phosphoenolpyruvate  (cytosol)
   Genes: g.23271.CDS.1697
   MetaNetX MNXR69652

37. Phosphofructokinase (PFK_2), EC 2.7.1.11
   ATP + D-Tagatose 6-phosphate -> ADP + H+ + D-Tagatose 1,6-biphosphate  (cytosol)
   Genes: ((g.23271.CDS.3272)) or ((g.23271.CDS.3870)) or ((g.23271.CDS.1260))
   MetaNetX MNXR4173